# O-Antigen nucleotide sugar biosynthesis - Mycobacterium canettii CIPT 140070008
KEGG pathway mcv00541
Organism: Mycobacterium canettii CIPT 140070008 (Prokaryotes > Bacteria > Actinomycetota > Mycobacterium)
Genes are placed on KEGG's reference pathway by orthology. The organism may not use every step.
Class: Metabolism > Glycan biosynthesis and metabolism

dTDP-L-Rha biosynthesis, Glc-1P => dTDP-L-Rha (module M00793, complete in this genome):
Step 1: D-Glucose 1-phosphate => dTDP-glucose. dTTP + D-Glucose 1-phosphate <=> Diphosphate + dTDP-glucose (R02328, EC 2.7.7.24). Catalysed by glucose-1-phosphate thymidylyltransferase: rmlA (BN43_10369).
Step 2: dTDP-glucose => dTDP-4-oxo-6-deoxy-D-glucose. dTDP-glucose <=> dTDP-4-oxo-6-deoxy-D-glucose + H2O (R06513, EC 4.2.1.46). Catalysed by dTDP-glucose 4,6-dehydratase: rmlB (BN43_70132), rfbB (BN43_90296).
Step 3: dTDP-4-oxo-6-deoxy-D-glucose <=> dTDP-4-dehydro-beta-L-rhamnose (R06514, EC 5.1.3.13). Catalysed by dTDP-4-dehydrorhamnose 3,5-epimerase: rmlC (BN43_70133).
Step 4: dTDP-4-dehydro-beta-L-rhamnose => dTDP-L-rhamnose. dTDP-L-rhamnose + NADP+ <=> dTDP-4-dehydro-beta-L-rhamnose + NADPH + H+ (R02777, EC 1.1.1.133). Catalysed by dTDP-4-dehydrorhamnose reductase: rmlD (BN43_60277).

GDP-D-Rha biosynthesis, GDP-Man => GDP-D-Rha (module M01018, complete in this genome):
Step 1: GDP-mannose => GDP-4-dehydro-6-deoxy-D-mannose. GDP-mannose <=> GDP-4-dehydro-6-deoxy-D-mannose + H2O (R00888, EC 4.2.1.47). Catalysed by GDPmannose 4,6-dehydratase: gmd (BN43_30631).
Step 2: GDP-4-dehydro-6-deoxy-D-mannose => GDP-6-deoxy-D-mannose. GDP-6-deoxy-D-mannose + NAD+ <=> GDP-4-dehydro-6-deoxy-D-mannose + NADH + H+ (R03397, EC 1.1.1.281). Catalysed by GDP-4-dehydro-6-deoxy-D-mannose reductase: gca (BN43_10130). Alternatively: GDP-6-deoxy-D-mannose + NADP+ <=> GDP-4-dehydro-6-deoxy-D-mannose + NADPH + H+ (R03399, EC 1.1.1.281). Catalysed by GDP-4-dehydro-6-deoxy-D-mannose reductase: gca.

GDP-DDmanHep biosynthesis, sedoheptulose-7P => GDP-DDmanHep (module M01028, partly present):
Step 1: Sedoheptulose 7-phosphate <=> D-glycero-alpha-D-manno-Heptose 7-phosphate (R09769, EC 5.3.1.28). Catalysed by D-sedoheptulose 7-phosphate isomerase: gmhA (BN43_10131).
Step 2: D-glycero-alpha-D-manno-Heptose 7-phosphate => D-glycero-alpha-D-manno-Heptose 1,7-bisphosphate. D-glycero-alpha-D-manno-Heptose 7-phosphate + ATP <=> D-glycero-alpha-D-manno-Heptose 1,7-bisphosphate + ADP (R09770, EC 2.7.1.168). Catalysed by D-glycero-alpha-D-manno-heptose-7-phosphate kinase: BN43_10134.
Step 3: D-glycero-alpha-D-manno-Heptose 1,7-bisphosphate => D-glycero-alpha-D-manno-Heptose 1-phosphate. D-glycero-alpha-D-manno-Heptose 1,7-bisphosphate + H2O <=> D-glycero-alpha-D-manno-Heptose 1-phosphate + Orthophosphate (R09771, EC 3.1.3.83). Catalysed by D-glycero-D-manno-heptose 1,7-bisphosphate phosphatase: gmhB (BN43_10132).
Step 4: D-glycero-alpha-D-manno-Heptose 1-phosphate => GDP-D-glycero-alpha-D-manno-heptose. Reaction R09772. No gene is listed for this step.

Further reactions:
- UDP-glucose => UDP-glucuronate. UDP-glucose + H2O + 2 NAD+ <=> UDP-glucuronate + 2 NADH + 2 H+ (R00286, EC 1.1.1.22). Catalysed by UDPglucose 6-dehydrogenase: rkpK (BN43_10356).
- Sedoheptulose 7-phosphate <=> D-glycero-beta-D-manno-Heptose 7-phosphate (R05645, EC 5.3.1.28). Catalysed by D-sedoheptulose 7-phosphate isomerase: gmhA.
- D-glycero-beta-D-manno-Heptose 1,7-bisphosphate => D-glycero-beta-D-manno-Heptose 1-phosphate. D-glycero-beta-D-manno-Heptose 1,7-bisphosphate + H2O <=> D-glycero-beta-D-manno-Heptose 1-phosphate + Orthophosphate (R05647, EC 3.1.3.82). Catalysed by D-glycero-D-manno-heptose 1,7-bisphosphate phosphatase: gmhB.
- dTDP-4-oxo-6-deoxy-D-glucose => dTDP-4-amino-4,6-dideoxy-D-galactose. dTDP-4-amino-4,6-dideoxy-D-galactose + 2-Oxoglutarate <=> dTDP-4-oxo-6-deoxy-D-glucose + L-Glutamate (R04438, EC 2.6.1.59). Catalysed by dTDP-4-amino-4,6-dideoxygalactose transaminase: rffA (BN43_30620).
- GDP-4-dehydro-6-deoxy-D-mannose => GDP-L-fucose. GDP-L-fucose + NADP+ <=> GDP-4-dehydro-6-deoxy-D-mannose + NADPH + H+ (R05692, EC 1.1.1.271). Catalysed by GDP-L-fucose synthase: epiA (BN43_30632).
- D-Mannose 1-phosphate <=> GDP-mannose. GTP + D-Mannose 1-phosphate <=> Diphosphate + GDP-mannose (R00885, EC 2.7.7.13). Catalysed by mannose-1-phosphate guanylyltransferase: manB (BN43_60275).
- D-Glucose 1-phosphate <=> UDP-glucose. UTP + D-Glucose 1-phosphate <=> Diphosphate + UDP-glucose (R00289, EC 2.7.7.9). Catalysed by UTP--glucose-1-phosphate uridylyltransferase: galU (BN43_30018).
- N-Acetyl-alpha-D-glucosamine 1-phosphate => UDP-N-acetyl-alpha-D-glucosamine. UTP + N-Acetyl-alpha-D-glucosamine 1-phosphate <=> Diphosphate + UDP-N-acetyl-alpha-D-glucosamine (R00416, EC 2.7.7.23). Catalysed by bifunctional UDP-N-acetylglucosamine pyrophosphorylase / glucosamine-1-phosphate N-acetyltransferase: glmU (BN43_30045).

Modules complete in this genome:
- dTDP-L-Rha biosynthesis, Glc-1P => dTDP-L-Rha (M00793)
- GDP-L-Fuc biosynthesis, GDP-Man => GDP-L-Fuc (M01016)
- GDP-D-Rha biosynthesis, GDP-Man => GDP-D-Rha (M01018)
